Cardiolipin Biosynthesis CL(22:6(4Z,7Z,10Z,13Z,16Z,19Z)/18:0/22:6(4Z,7Z,10Z,13Z,16Z,19Z)/22:5(4Z,7Z,10Z,13Z,16Z)) (SMP0072599, PW073615)

Organism: Mus musculus
Category: Metabolic

Description
Cardiolipin (CL) is an important component of the inner mitochondrial membrane where it constitutes about 20% of the total lipid composition. It is essential for the optimal function of numerous enzymes that are involved in mitochondrial energy metabolism (Wikipedia). Cardiolipin biosynthesis occurs mainly in the mitochondria, but there also exists an alternative synthesis route for CDP-diacylglycerol that takes place in the endoplasmic reticulum. This second route may supplement this pathway. All membrane-localized enzymes are coloured dark green in the image. First, dihydroxyacetone phosphate (or glycerone phosphate) from glycolysis is used by the cytosolic enzyme glycerol-3-phosphate dehydrogenase [NAD(+)] to synthesize sn-glycerol 3-phosphate. Second, the mitochondrial outer membrane enzyme glycerol-3-phosphate acyltransferase esterifies an acyl-group to the sn-1 position of sn-glycerol 3-phosphate to form 1-acyl-sn-glycerol 3-phosphate (lysophosphatidic acid or LPA). Third, the enzyme 1-acyl-sn-glycerol-3-phosphate acyltransferase converts LPA into phosphatidic acid (PA or 1,2-diacyl-sn-glycerol 3-phosphate) by esterifying an acyl-group to the sn-2 position of the glycerol backbone. PA is then transferred to the inner mitochondrial membrane to continue cardiolipin synthesis. Fourth, magnesium-dependent phosphatidate cytidylyltransferase catalyzes the conversion of PA into CDP-diacylglycerol. Fifth, CDP-diacylglycerol--glycerol-3-phosphate 3-phosphatidyltransferase synthesizes phosphatidylglycerophosphate (PGP). Sixth, phosphatidylglycerophosphatase and protein-tyrosine phosphatase dephosphorylates PGP to form phosphatidylglycerol (PG). Last, cardiolipin synthase catalyzes the synthesis of cardiolipin by transferring a phosphatidyl group from a second CDP-diacylglycerol to PG. It requires a divalent metal cation cofactor.

Steps
1. NADH + Dihydroxyacetone phosphate + Hydrogen Ion => NAD + Glycerol 3-phosphate; enzyme: Glycerol-3-phosphate dehydrogenase [NAD(+)], cytoplasmic (Gpd1)
2. Docosahexaenoyl-CoA + Glycerol 3-phosphate => Coenzyme A + LPA(22:6(4Z,7Z,10Z,13Z,16Z,19Z)/0:0); enzyme: Glycerol-3-phosphate acyltransferase 1, mitochondrial (Gpam)
3. Stearoyl-CoA + LPA(22:6(4Z,7Z,10Z,13Z,16Z,19Z)/0:0) => Coenzyme A + PA(22:6(4Z,7Z,10Z,13Z,16Z,19Z)/18:0); enzyme: 1-acyl-sn-glycerol-3-phosphate acyltransferase epsilon (Agpat5)
4. Transport: PA(22:6(4Z,7Z,10Z,13Z,16Z,19Z)/18:0) [Mitochondrial Outer Membrane] => PA(22:6(4Z,7Z,10Z,13Z,16Z,19Z)/18:0) [Mitochondrial Inner Membrane]
5. Cytidine triphosphate + PA(22:6(4Z,7Z,10Z,13Z,16Z,19Z)/18:0) => Pyrophosphate + CDP-DG(22:6(4Z,7Z,10Z,13Z,16Z,19Z)/18:0); enzyme: Phosphatidate cytidylyltransferase 2 (Cds2); EC 2.7.7.41
6. Glycerol 3-phosphate + CDP-DG(22:6(4Z,7Z,10Z,13Z,16Z,19Z)/18:0) => Cytidine monophosphate + PGP(22:6(4Z,7Z,10Z,13Z,16Z,19Z)/18:0); enzyme: CDP-diacylglycerol--glycerol-3-phosphate 3-phosphatidyltransferase, mitochondrial (Pgs1); EC 2.7.8.5
7. Water + PGP(22:6(4Z,7Z,10Z,13Z,16Z,19Z)/18:0) => PG(22:6(4Z,7Z,10Z,13Z,16Z,19Z)/18:0) + Phosphate; enzyme: Phosphatidylglycerophosphatase and protein-tyrosine phosphatase 1 (Ptpmt1)
8. PG(22:6(4Z,7Z,10Z,13Z,16Z,19Z)/18:0) + CDP-DG(22:6(4Z,7Z,10Z,13Z,16Z,19Z)/22:5(4Z,7Z,10Z,13Z,16Z)) => Cytidine monophosphate + CL(22:6(4Z,7Z,10Z,13Z,16Z,19Z)/18:0/22:6(4Z,7Z,10Z,13Z,16Z,19Z)/22:5(4Z,7Z,10Z,13Z,16Z)); enzyme: Cardiolipin synthase (CMP-forming) (Crls1)

Linked pathways
Glycolysis via Dihydroxyacetone phosphate

Proteins
Glycerol-3-phosphate acyltransferase 1, mitochondrial (Gpam, Q61586); Phosphatidylglycerophosphatase and protein-tyrosine phosphatase 1 (Ptpmt1, Q66GT5); CDP-diacylglycerol--glycerol-3-phosphate 3-phosphatidyltransferase, mitochondrial (Pgs1, Q8BHF7); Phosphatidate cytidylyltransferase 2 (Cds2, Q99L43); 1-acyl-sn-glycerol-3-phosphate acyltransferase epsilon (Agpat5, Q9D1E8); Cardiolipin synthase (CMP-forming) (Crls1, Q80ZM8); Glycerol-3-phosphate dehydrogenase [NAD(+)], cytoplasmic (Gpd1, P13707)

Metabolites
CDP-DG(22:6(4Z,7Z,10Z,13Z,16Z,19Z)/18:0); CDP-DG(22:6(4Z,7Z,10Z,13Z,16Z,19Z)/22:5(4Z,7Z,10Z,13Z,16Z)); CL(22:6(4Z,7Z,10Z,13Z,16Z,19Z)/18:0/22:6(4Z,7Z,10Z,13Z,16Z,19Z)/22:5(4Z,7Z,10Z,13Z,16Z)); Coenzyme A; Cytidine monophosphate; Cytidine triphosphate; Dihydroxyacetone phosphate; Docosahexaenoyl-CoA; Glycerol 3-phosphate; Hydrogen Ion; LPA(22:6(4Z,7Z,10Z,13Z,16Z,19Z)/0:0); NAD; NADH; PA(22:6(4Z,7Z,10Z,13Z,16Z,19Z)/18:0); PG(22:6(4Z,7Z,10Z,13Z,16Z,19Z)/18:0); PGP(22:6(4Z,7Z,10Z,13Z,16Z,19Z)/18:0); Phosphate; Pyrophosphate; Stearoyl-CoA; Water